NP_bin_55_pep (JianfengLiu1/Biohydrogen_GEMs_iMeta): Cofactor and Prosthetic Group Biosynthesis
Organism: an organism or community that the file does not name
68 reactions and 36 genes.
The model file names no subsystems; reactions are grouped by the subsystem or pathway that their identifiers have in BiGG, VMH, KEGG or MetaCyc, so a group may be only a fragment of its pathway.

reaction | equation | compartment | EC | gene rule | PMID
Aspartate 1-decarboxylase | L-Aspartate + H+ => Beta-Alanine + CO2 | cytosol | 4.1.1.11, 4.1.1.15 | NP_bin_55_GM000595 or NP_bin_55_GM000941 | -
Pantothenate synthase | Beta-Alanine + ATP + (R)-Pantoate => AMP + H+ + (R)-Pantothenate + Diphosphate | cytosol | 6.3.2.1 | NP_bin_55_GM000944 | -
Pantothenate kinase | ATP + (R)-Pantothenate => D-4'-Phosphopantothenate + ADP + H+ | cytosol | 2.7.1.33 | - | -
Phosphopantothenate-cysteine ligase | D-4'-Phosphopantothenate + CTP + L-Cysteine => N-((R)-4-Phosphopantothenoyl)-L-cysteine + CMP + H+ + Diphosphate | cytosol | 6.3.2.5 | NP_bin_55_GM000985 | -
Phosphopantothenoylcysteine decarboxylase | N-((R)-4-Phosphopantothenoyl)-L-cysteine + H+ => CO2 + Pantetheine 4'-phosphate | cytosol | 4.1.1.36 | NP_bin_55_GM000985 | -
Pantetheine-phosphate adenylyltransferase | ATP + H+ + Pantetheine 4'-phosphate => Dephospho-CoA + Diphosphate | cytosol | 2.7.7.3 | NP_bin_55_GM000076 | -
Dephospho-CoA kinase | ATP + Dephospho-CoA => ADP + CoA + H+ | cytosol | 2.7.1.24 | NP_bin_55_GM000556 | -
3,4-Dihydroxy-2-butanone-4-phosphate synthase | D-Ribulose 5-phosphate => 3,4-dihydroxy-2-butanone 4-phosphate + Formate | cytosol | 4.1.99.12 | NP_bin_55_GM000504 | -
Riboflavin synthase | 4-(1-D-Ribitylamino)-5-aminouracil + 3,4-dihydroxy-2-butanone 4-phosphate => 6,7-Dimethyl-8-(1-D-ribityl)lumazine + 2 H2O + Phosphate | cytosol | 2.5.1.78, 2.5.1.9 | NP_bin_55_GM001056 | -
Riboflavin synthase | 2 6,7-Dimethyl-8-(1-D-ribityl)lumazine => 4-(1-D-Ribitylamino)-5-aminouracil + Riboflavin C17H20N4O6 | cytosol | 2.5.1.9 | NP_bin_55_GM001056 | -
Riboflavin kinase | ATP + Riboflavin C17H20N4O6 => ADP + FMN C17H19N4O9P + H+ | cytosol | 2.7.1.26 | NP_bin_55_GM001386 | -
FMN adenylyltransferase | ATP + FMN C17H19N4O9P + H+ => FAD + Diphosphate | cytosol | 2.7.7.2 | NP_bin_55_GM001386 | -
Dihydrofolate synthase | ATP + Dihydropteroate + L-Glutamate => ADP + 7,8-Dihydrofolate + H+ + Phosphate | cytosol | 6.3.2.12, 6.3.2.17 | NP_bin_55_GM000524 | -
Dihydrofolate reductase | 7,8-Dihydrofolate + H+ + NADPH <=> NADP+ + 5,6,7,8-Tetrahydrofolate | cytosol | 1.5.1.3 | NP_bin_55_GM000723 | -
1,4-dihydroxy-2-napthoyl-CoA synthase | H+ + O-Succinylbenzoyl-CoA => 1,4-dihydroxy-2-napthoyl-CoA + H2O | cytosol | - | - | -
1,4-dihydroxy-2-napthoyl-CoA thioesterase | 1,4-dihydroxy-2-napthoyl-CoA + H2O => CoA + 1,4-Dihydroxy-2-naphthoate + H+ | cytosol | - | NP_bin_55_GM001207 | -
1,4-dihydroxy-2-naphthoate octaprenyltransferase | 1,4-Dihydroxy-2-naphthoate + H+ + All-trans-Octaprenyl diphosphate => 2-Demethylmenaquinol 8 + CO2 + Diphosphate | cytosol | 2.5.1.74 | NP_bin_55_GM000288 | -
S-adenosylmethione:2-demthylmenaquinole methyltransferase (menaquinone 8) | 2-Demethylmenaquinol 8 + S-Adenosyl-L-methionine => S-Adenosyl-L-homocysteine + H+ + Menaquinol 8 | cytosol | 2.1.1.163 | NP_bin_55_GM000536 | -
1-hydroxy-2-methyl-2-(E)-butenyl 4-diphosphate reductase (dmpp) | 1-hydroxy-2-methyl-2-(E)-butenyl 4-diphosphate + H+ + NADH => Dimethylallyl diphosphate + H2O + NAD+ | cytosol | 1.17.1.2 | NP_bin_55_GM000022 or NP_bin_55_GM001074 | -
Dimethylallyltranstransferase | Dimethylallyl diphosphate + Isopentenyl diphosphate => Geranyl diphosphate + Diphosphate | cytosol | 2.5.1.1 | NP_bin_55_GM000019 | -
Geranyltranstransferase | Geranyl diphosphate + Isopentenyl diphosphate => Farnesyl diphosphate + Diphosphate | cytosol | 2.5.1.10 | NP_bin_55_GM000019 | -
Octaprenyl pyrophosphate synthase | Farnesyl diphosphate + 5 Isopentenyl diphosphate => All-trans-Octaprenyl diphosphate + 5 Diphosphate | cytosol | 2.5.1.90 | - | -
Undecaprenyl diphosphate synthase | Farnesyl diphosphate + 8 Isopentenyl diphosphate => 8 Diphosphate + Undecaprenyl diphosphate | cytosol | 2.5.1, 2.5.1.31, 2.5.1. | - | -
Erythrose 4-phosphate dehydrogenase | D-Erythrose 4-phosphate + H2O + NAD+ <=> 4-Phospho-D-erythronate + 2 H+ + NADH | cytosol | 1.2.1.72 | - | -
Erythronate 4-phosphate (4per) dehydrogenase | 4-Phospho-D-erythronate + NAD+ <=> H+ + NADH + 2-Oxo-3-hydroxy-4-phosphobutanoate | cytosol | 1.1.1.290 | NP_bin_55_GM000080 | -
O-Phospho-4-hydroxy-L-threonine:2-oxoglutarate aminotransferase | L-Glutamate + 2-Oxo-3-hydroxy-4-phosphobutanoate <=> 2-Oxoglutarate + O-Phospho-4-hydroxy-L-threonine | cytosol | 2.6.1.52 | NP_bin_55_GM000491 | -
Pyridoxine 5'-phosphate synthase | 1-deoxy-D-xylulose 5-phosphate + NAD+ + O-Phospho-4-hydroxy-L-threonine => CO2 + 2 H2O + H+ + NADH + Pyridoxine 5'-phosphate + Phosphate | cytosol | - | NP_bin_55_GM001313 | -
Pyridoxine 5'-phosphate oxidase | O2 + Pyridoxine 5'-phosphate => Hydrogen peroxide + Pyridoxal 5'-phosphate | cytosol | 1.4.3.5 | NP_bin_55_GM000835 | -
Pyridoxine 5-phosphate phosphatase | H2O + Pyridoxine 5'-phosphate => Phosphate + Pyridoxine | cytosol | 3.1.3.74 | - | -
Pyridoxine kinase | ATP + Pyridoxine => ADP + H+ + Pyridoxine 5'-phosphate | cytosol | 2.7.1.35 | NP_bin_55_GM000803 | -
Pyridoxine 5'-phosphate oxidase (anaerboic | NAD+ + Pyridoxine 5'-phosphate => H+ + NADH + Pyridoxal 5'-phosphate | cytosol | - | - | -
GDP diphosphokinase | ATP + GDP => AMP + H+ + Guanosine 3',5'-bis(diphosphate) | cytosol | 2.7.6.5 | NP_bin_55_GM000764 | -
Guanosine-3',5'-bis(diphosphate) 3'-diphosphatase | H2O + Guanosine 3',5'-bis(diphosphate) => GDP + Diphosphate | cytosol | 3.1.7.2 | NP_bin_55_GM000764 | -
Glutathione oxidoreductase | Oxidized glutathione + H+ + NADPH <=> 2 Reduced glutathione + NADP+ | cytosol | 1.8.1.7 | - | -
GTP cyclohydrolase I | GTP + H2O => 2-Amino-4-hydroxy-6-(erythro-1,2,3-trihydroxypropyl)dihydropteridine triphosphate + Formate + H+ | cytosol | 3.5.4.16 | NP_bin_55_GM001023 | -
Dihydroneopterin triphosphate pyrophosphatase | 2-Amino-4-hydroxy-6-(erythro-1,2,3-trihydroxypropyl)dihydropteridine triphosphate + H2O => Dihydroneopterin monophosphate + H+ + Diphosphate | cytosol | 3.6.1.67 | NP_bin_55_GM000762 | -
Dihydroneopterin monophosphate dephosphorylase | Dihydroneopterin monophosphate + H2O => Dihydroneopterin + Phosphate | cytosol | 3.6.1.- | NP_bin_55_GM000762 | -
GTP cyclohydrolase II (25drapp) | GTP + 3 H2O => 2,5-Diamino-6-(ribosylamino)-4-(3H)-pyrimidinone 5'-phosphate + Formate + 2 H+ + Diphosphate | cytosol | 3.5.4.25 | NP_bin_55_GM000504 | -
Diaminohydroxyphosphoribosylaminopryrimidine deaminase (25drapp) | 2,5-Diamino-6-(ribosylamino)-4-(3H)-pyrimidinone 5'-phosphate + H2O + H+ => 5-Amino-6-(5'-phosphoribosylamino)uracil + Ammonium | cytosol | 3.5.4.26 | - | -
5-amino-6-(5-phosphoribosylamino)uracil reductase | 5-Amino-6-(5'-phosphoribosylamino)uracil + H+ + NADPH => 5-Amino-6-(5'-phosphoribitylamino)uracil + NADP+ | cytosol | 1.1.1.193 | - | -
Pyrimidine phosphatase | 5-Amino-6-(5'-phosphoribitylamino)uracil + H2O => 4-(1-D-Ribitylamino)-5-aminouracil + Phosphate | cytosol | 3.1.3.-, 3.1.3.104 | NP_bin_55_GM001056 | -
GTP diphosphokinase | ATP + GTP => AMP + Guanosine 3'-diphosphate 5'-triphosphate + H+ | cytosol | 2.7.6.5 | NP_bin_55_GM000764 | -
Guanosine 3'-diphosphate 5'-triphosphate 3'-diphosphatase | Guanosine 3'-diphosphate 5'-triphosphate + H2O => GTP + Diphosphate | cytosol | 3.1.7.2 | - | -
1-hydroxy-2-methyl-2-(E)-butenyl 4-diphosphate reductase (ipdp) | 1-hydroxy-2-methyl-2-(E)-butenyl 4-diphosphate + H+ + NADH => H2O + Isopentenyl diphosphate + NAD+ | cytosol | 1.17.1.2 | NP_bin_55_GM000022 or NP_bin_55_GM001074 | -
3-methyl-2-oxobutanoate hydroxymethyltransferase | 3-Methyl-2-oxobutanoate + H2O + 5,10-Methylenetetrahydrofolate => 2-Dehydropantoate + 5,6,7,8-Tetrahydrofolate | cytosol | 2.1.2.11 | - | -
2-dehydropantoate 2-reductase | 2-Dehydropantoate + H+ + NADPH => NADP+ + (R)-Pantoate | cytosol | 1.1.1.169 | - | -
NAD diphosphatase | H2O + NAD+ => AMP + 2 H+ + NMN | cytosol | 3.6.1.22, 3.6.1.9 | NP_bin_55_GM000338 | -
Nicotinamide-nucleotide adenylyltransferase | ATP + H+ + NMN => NAD+ + Diphosphate | cytosol | 2.7.7.1, 2.7.7.18 | NP_bin_55_GM000392 | -
Nicotinamide-nucleotide amidase | H2O + NMN => Ammonium + Nicotinate D-ribonucleotide | cytosol | 3.5.1.42 | NP_bin_55_GM001213 | -
NAD kinase | ATP + NAD+ => ADP + H+ + NADP+ | cytosol | 2.7.1.23 | NP_bin_55_GM000098 | -
Pyridoxamine kinase | ATP + Pyridoxamine => ADP + H+ + Pyridoxamine 5'-phosphate | cytosol | 2.7.1.35 | NP_bin_55_GM000803 | -
Pyridoxamine 5'-phosphate oxidase | H2O + O2 + Pyridoxamine 5'-phosphate => Hydrogen peroxide + Ammonium + Pyridoxal 5'-phosphate | cytosol | 1.4.3.5 | NP_bin_55_GM000835 | -
Quinolinate synthase | Dihydroxyacetone phosphate + Iminoaspartate => 2 H2O + Phosphate + Quinolinate | cytosol | 2.5.1.72 | NP_bin_55_GM001346 | -
Nicotinate-nucleotide diphosphorylase (carboxylating) | 2 H+ + 5-Phospho-alpha-D-ribose 1-diphosphate + Quinolinate => CO2 + Nicotinate D-ribonucleotide + Diphosphate | cytosol | 2.4.2.19 | NP_bin_55_GM000204 | -
Thiamine kinase | ATP + Thiamin => ADP + H+ + Thiamin monophosphate | cytosol | 2.7.1.89 | - | -
Thiamine-phosphate kinase | ATP + Thiamin monophosphate => ADP + Thiamine diphosphate | cytosol | 2.7.4.16 | NP_bin_55_GM001225 | -
4-aminobenzoate synthase | 4-amino-4-deoxychorismate => 4-Aminobenzoate + H+ + Pyruvate | cytosol | 4.1.3.38 | - | -
1-deoxy-D-xylulose 5-phosphate synthase | Glyceraldehyde 3-phosphate + H+ + Pyruvate => CO2 + 1-deoxy-D-xylulose 5-phosphate | cytosol | 2.2.1.7 | NP_bin_55_GM001323 | -
1-deoxy-D-xylulose reductoisomerase | 1-deoxy-D-xylulose 5-phosphate + H+ + NADPH => 2-C-methyl-D-erythritol 4-phosphate + NADP+ | cytosol | 1.1.1.267 | NP_bin_55_GM000598 | -
2-C-methyl-D-erythritol 4-phosphate cytidylyltransferase | 2-C-methyl-D-erythritol 4-phosphate + CTP + H+ => 4-(cytidine 5'-diphospho)-2-C-methyl-D-erythritol + Diphosphate | cytosol | 2.7.7.60 | NP_bin_55_GM000611 | -
4-(cytidine 5'-diphospho)-2-C-methyl-D-erythritol kinase | 4-(cytidine 5'-diphospho)-2-C-methyl-D-erythritol + ATP => 2-phospho-4-(cytidine 5'-diphospho)-2-C-methyl-D-erythritol + ADP + H+ | cytosol | 2.7.1.148 | - | -
2-C-methyl-D-erythritol 2,4-cyclodiphosphate synthase | 2-phospho-4-(cytidine 5'-diphospho)-2-C-methyl-D-erythritol => 2-C-methyl-D-erythritol 2,4-cyclodiphosphate + CMP | cytosol | 4.6.1.12 | NP_bin_55_GM000924 | -
Thiazole phosphate synthesis | ATP + L-Cysteine + 1-deoxy-D-xylulose 5-phosphate + L-Tyrosine => 4-Methyl-5-(2-phosphoethyl)-thiazole + 4-Hydroxy-benzyl alcohol + L-Alanine + AMP + CO2 + H2O + H+ + Diphosphate | cytosol | - | - | -
Thiamine-phosphate diphosphorylase | 2-Methyl-4-amino-5-hydroxymethylpyrimidine diphosphate + 4-Methyl-5-(2-phosphoethyl)-thiazole + H+ => Diphosphate + Thiamin monophosphate | cytosol | 2.5.1.3 | - | -
4-amino-2-methyl-5-phosphomethylpyrimidine synthetase | 5-amino-1-(5-phospho-D-ribosyl)imidazole + H2O => 4-Amino-2-methyl-5-phosphomethylpyrimidine + 2 Formate + 4 H+ | cytosol | - | - | -
Phosphomethylpyrimidine kinase | 4-Amino-2-methyl-5-phosphomethylpyrimidine + ATP => 2-Methyl-4-amino-5-hydroxymethylpyrimidine diphosphate + ADP | cytosol | 2.7.4.7 | - | -
NAD synthase (nh3) | ATP + Deamino-NAD+ + Ammonium => AMP + H+ + NAD+ + Diphosphate | cytosol | 6.3.1.5, 6.3.5.1 | - | -
Chorismate pyruvate lyase | Chorismate => 4-Hydroxybenzoate + Pyruvate | cytosol | 4.1.3.40 | - | -

Genes: NP_bin_55_GM000536, NP_bin_55_GM000595, NP_bin_55_GM000941, NP_bin_55_GM000504, NP_bin_55_GM000723, NP_bin_55_GM000524, NP_bin_55_GM000288, NP_bin_55_GM001207, NP_bin_55_GM000019, NP_bin_55_GM000022, NP_bin_55_GM001074, NP_bin_55_GM000762, NP_bin_55_GM000556, NP_bin_55_GM000598, NP_bin_55_GM001323, NP_bin_55_GM001386, NP_bin_55_GM000764, NP_bin_55_GM001023, NP_bin_55_GM000924, NP_bin_55_GM000611, NP_bin_55_GM000338, NP_bin_55_GM000098, NP_bin_55_GM000392, NP_bin_55_GM001213, NP_bin_55_GM000204, NP_bin_55_GM000491, NP_bin_55_GM000944, NP_bin_55_GM000835, NP_bin_55_GM001313, NP_bin_55_GM000080, NP_bin_55_GM001056, NP_bin_55_GM000985, NP_bin_55_GM000076, NP_bin_55_GM000803, NP_bin_55_GM001346, NP_bin_55_GM001225